Nucleotide interconversion in Streptococcus mutans 21
Subsystem of AGORA2 Streptococcus mutans 21, a genome-scale metabolic model of Streptococcus mutans 21, version 2.01. It holds 55 reactions and 46 genes.

reaction | equation | compartment | EC | gene rule | PMID
ADK1: Adenylate Kinase | AMP + ATP <=> 2 ADP | cytosol | 2.7.4.3 | 857112.3.1184_17.peg | -
ADK10: adenylate kinase (dTTP) | AMP + dTTP <=> ADP + dTDP | cytosol | - | 857112.3.1184_17.peg | -
ADK3: Adentylate Kinase (GTP) | AMP + GTP <=> ADP + GDP | cytosol | 2.7.4.10, 2.7.4.4 | 857112.3.1184_17.peg | -
ADNCYC: Adenylate Cyclase | ATP => 3,5-cyclic AMP(1-) + Diphosphate | cytosol | 4.6.1.1 | (SMU93_RS06030 or I6L88_RS04170 [WP_002265026.1]) or (SMU93_RS06030 or I6L88_RS04170 [WP_002265026.1]) | -
ADPRDP: ADPribose Diphosphatase | ADPribose + H2O => AMP + 2 H+ + alpha-D-Ribose 5-phosphate | cytosol | 3.6.1.13 | SMU93_RS01440 or SMU93_RS04595 or WP_002263556.1 | -
ADSS: Adenylosuccinate Synthase | L-aspartate + GTP + IMP => N6-(1,2-Dicarboxyethyl)-AMP + GDP + 2 H+ + phosphate | cytosol | 6.3.4.4 | 857112.3.395.peg | -
BPNT: 3, 5-Bisphosphate Nucleotidase | H2O + adenosine 3,5-bismonophosphate(4-) => AMP + phosphate | cytosol | 3.1.3.7, 3.1.3.97 | - | -
CTPS1: CTP Synthase (NH3) | ATP + Ammonium + UTP => ADP + CTP + 2 H+ + phosphate | cytosol | 6.3.4.2 | SMU93_RS07830 or (SMU93_RS02160 or WP_002271220.1) | -
ADK5: adenylate kinase (CTP) | AMP + CTP <=> ADP + CDP | cytosol | - | 857112.3.1184_17.peg | -
CYTK1: Cytidylate Kinase (CMP) | ATP + CMP <=> ADP + CDP | cytosol | 2.7.4.14, 2.7.4.25 | cmk [WP_011074539.1] or SMU93_RS08105 | -
RNDR3: Ribonucleoside-Diphosphate Reductase (CDP) | CDP + Reduced thioredoxin => dCDP + H2O + Oxidized thioredoxin | cytosol | 1.17.4.1 | SMU93_RS05455 and SMU93_RS00385 and SMU93_RS05460 | -
ADK8: adenylate kinase (dCTP) | AMP + dCTP <=> ADP + dCDP | cytosol | - | 857112.3.1184_17.peg | -
CYTK2: Cytidylate Kinase (dCMP) | ATP + dCMP <=> ADP + dCDP | cytosol | 2.7.4.13, 2.7.4.14, 2.7.4.25 | cmk [WP_011074539.1] or SMU93_RS08105 | -
RNTR3: ribonucleoside-triphosphate reductase (CTP) | CTP + Reduced thioredoxin => dCTP + H2O + Oxidized thioredoxin | cytosol | 1.17.4.2 | SMU93_RS06835 | -
CYTDK1: ATPcytidine 5-Phosphotransferase | ATP + Cytidine => ADP + CMP + H+ | cytosol | 2.7.1.213, 2.7.1.48 | SMU93_RS07900 or WP_002264340.1 | -
CYTDK2: cytidine kinase (GTP) | Cytidine + GTP => CMP + GDP + H+ | cytosol | 2.7.1.213, 2.7.1.48 | SMU93_RS07900 or WP_002264340.1 | -
CYTDK3: ITPcytidine 5-phosphotransferase | Cytidine + ITP(3-) => CMP + H+ + IDP(3-) | cytosol | 2.7.4.14 | SMU93_RS08105 or cmk [WP_011074539.1] | -
CYTDK4: UTPcytidine 5-phosphotransferase | Cytidine + UTP => CMP + H+ + UDP | cytosol | 2.7.1.48 | SMU93_RS07900 or WP_002264340.1 | -
DGK1: Deoxyguanylate Kinase (dGMP:ATP) | ATP + dGMP <=> ADP + dGDP | cytosol | 2.7.4.12, 2.7.4.13, 2.7.4.8 | (gmk [WP_002263045.1] or SMU93_RS04085) or (SMU93_RS04085 or gmk [WP_002263045.1]) | -
ADK9: adenylate kinase (dGTP) | AMP + dGTP <=> ADP + dGDP | cytosol | - | 857112.3.1184_17.peg | -
DURIK1: Deoxyuridine Kinase (ATP:Deoxyuridine) | ATP + Deoxyuridine => ADP + dUMP + H+ | cytosol | 2.7.1.145, 2.7.1.21 | SMU93_RS05855 or I6L88_RS03990 [WP_002264272.1] | -
TMDS: Thymidylate Synthase | dUMP + 5,10-Methylenetetrahydrofolate => 7,8-Dihydrofolate + dTMP | cytosol | 2.1.1.45 | 857112.3.698_20.peg | -
DTMPK: DTMP Kinase | ATP + dTMP => ADP + dTDP | cytosol | 2.7.4.12, 2.7.4.13, 2.7.4.9 | SMU93_RS01720 or tmk [WP_002264028.1] | -
URIDK3: ATP:dUMP Phosphotransferase | ATP + dUMP <=> ADP + dUDP | cytosol | 3.2.1.18 | (SMU93_RS04085 or gmk [WP_002263045.1]) or tmk [WP_002264028.1] | -
ADK11: adenylate kinase (dUTP) | AMP + dUTP <=> ADP + dUDP | cytosol | - | 857112.3.1184_17.peg | -
DURIPP: Deoxyuridine Phosphorylase | Deoxyuridine + phosphate <=> 2-Deoxy-D-ribose 1-phosphate + uracil | cytosol | 2.4.2.1, 2.4.2.2, 2.4.2.3, 2.4.2.4 | (SMU93_RS04835 or SMU93_RS04825) or (SMU93_RS02550 or WP_002273915.1) or (WP_002263785.1 or WP_002264102.1 or I6L88_RS03360 [WP_002264100.1]) | -
IMPD: IMP Dehydrogenase | H2O + IMP + NAD+ => H+ + NADH + Xanthosine 5-phosphate | cytosol | 1.1.1.205 | 857112.3.747_19.peg | -
GMPS2: GMP Synthase | ATP + L-glutamine + H2O + Xanthosine 5-phosphate => AMP + L-glutamate + GMP + 2 H+ + Diphosphate | cytosol | 6.3.5.2 | 857112.3.596_17.peg | -
GK1: Guanylate Kinase (GMP:ATP) | ATP + GMP <=> ADP + GDP | cytosol | 2.7.4.8 | (SMU93_RS04085 or gmk [WP_002263045.1]) or (gmk [WP_002263045.1] or SMU93_RS04085) | -
GK2: guanylate kinase (GMPdATP) | dATP + GMP <=> dADP + GDP | cytosol | 2.7.4.8 | gmk [WP_002263045.1] or SMU93_RS04085 | -
ADK7: adenylate kinase (dATP) | AMP + dATP <=> ADP + dADP | cytosol | - | 857112.3.1184_17.peg | -
r0345: ATP:AMP Phosphotransferase Ec:2.7.4.11 | ATP + dAMP(2-) <=> ADP + dADP | cytosol | 2.7.4.11 | I6L88_RS07980 [WP_002262319.1] or SMU93_RS03785 | -
NTD9: 5-Nucleotidase (GMP) | GMP + H2O => Guanosine + phosphate | cytosol | 3.1.3.5 | SMU93_RS01565 | -
r1384: Guanosine Aminohydrolase | Guanosine + H2O + H+ <=> Ammonium + xanthosine | cytosol | 3.5.4.15 | WP_002273795.1 or SMU93_RS04645 | -
PUNP7: Purine-Nucleoside Phosphorylase (Xanthosine) | phosphate + xanthosine <=> alpha-D-Ribose 1-phosphate + Xanthine | cytosol | 2.4.2.-, 2.4.2.1 | (SMU93_RS04825 or SMU93_RS04835) or (WP_002264102.1 or I6L88_RS03360 [WP_002264100.1] or WP_002263785.1) | -
PUNP1: Purine-Nucleoside Phosphorylase (Adenosine) | Adenosine + phosphate <=> Adenine + alpha-D-Ribose 1-phosphate | cytosol | 2.4.2.1 | (SMU93_RS04835 or SMU93_RS04825) or (WP_002263785.1 or WP_002264102.1 or I6L88_RS03360 [WP_002264100.1]) | -
NTD10: 5-Nucleotidase (XMP) | H2O + Xanthosine 5-phosphate => phosphate + xanthosine | cytosol | 3.1.3.5 | SMU93_RS01565 | -
INSH: Inosine hydrolase | H2O + Inosine => Hypoxanthine + D-ribose | cytosol | 3.2.2.8 | WP_002272917.1 | -
NPPH: ATP:nucleoside-phosphate phosphotransferase | ATP + Nucleoside phosphate <=> ADP + Nucleoside diphosphate | cytosol | - | gmk [WP_002263045.1] or SMU93_RS04085 | -
NTD6: 5-Nucleotidase (dAMP) | dAMP(2-) + H2O => 2-deoxyadenosine + phosphate | cytosol | 3.1.3.5, 3.1.3.89 | SMU93_RS01565 | -
DADA: Deoxyadenosine Deaminase | 2-deoxyadenosine + H2O + H+ => Deoxyinosine + Ammonium | cytosol | 3.5.4.4 | WP_002265184.1 or SMU93_RS08205 | -
NTD7: 5-Nucleotidase (AMP) | AMP + H2O => Adenosine + phosphate | cytosol | 3.1.3.5 | SMU93_RS01565 | -
ADNK1: Adenosine Kinase | Adenosine + ATP => ADP + AMP + H+ | cytosol | 2.7.1.20, 2.7.1.74 | SMU93_RS05645 or WP_002310474.1 | -
NTD8: 5-Nucleotidase (dGMP) | dGMP + H2O => Deoxyguanosine + phosphate | cytosol | 3.1.3.5, 3.1.3.89 | SMU93_RS01565 | -
RNDR1: Ribonucleoside-Diphosphate Reductase (ADP) | ADP + Reduced thioredoxin => dADP + H2O + Oxidized thioredoxin | cytosol | 1.17.4.1 | SMU93_RS00385 and SMU93_RS05460 and SMU93_RS05455 | -
RNDR2: Ribonucleoside-Diphosphate Reductase (GDP) | GDP + Reduced thioredoxin => dGDP + H2O + Oxidized thioredoxin | cytosol | 1.17.4.1 | SMU93_RS00385 and SMU93_RS05460 and SMU93_RS05455 | -
RNDR4: Ribonucleoside-Diphosphate Reductase (UDP) | Reduced thioredoxin + UDP => dUDP + H2O + Oxidized thioredoxin | cytosol | 1.17.4.1 | SMU93_RS05455 and SMU93_RS05460 and SMU93_RS00385 | -
RNTR1: ribonucleoside-triphosphate reductase (ATP) | ATP + Reduced thioredoxin => dATP + H2O + Oxidized thioredoxin | cytosol | 1.17.4.2 | SMU93_RS06835 | -
RNTR2: ribonucleoside-triphosphate reductase (GTP) | GTP + Reduced thioredoxin => dGTP + H2O + Oxidized thioredoxin | cytosol | 1.17.4.2 | SMU93_RS06835 | -
NTPTP1: Nucleoside triphosphate tripolyhydrolase | dGTP + H2O => Deoxyguanosine + triphosphate(5-) | cytosol | 3.1.5.1 | WP_002267546.1 or SMU93_RS08005 | -
ADK2: adenylate kinase (Inorganic triphosphate) | AMP + triphosphate(5-) <=> ADP + Diphosphate | cytosol | 2.7.4.3 | I6L88_RS07980 [WP_002262319.1] or SMU93_RS03785 | -
RNTR4: ribonucleoside-triphosphate reductase (UTP) | Reduced thioredoxin + UTP => dUTP + H2O + Oxidized thioredoxin | cytosol | 1.17.4.2 | SMU93_RS06835 | -
TMDK1: Thymidine Kinase (ATP:Thymidine) | ATP + Thymidine => ADP + dTMP + H+ | cytosol | 2.7.1.145, 2.7.1.21 | I6L88_RS03990 [WP_002264272.1] or SMU93_RS05855 | -
UMPK: UMP Kinase | ATP + UMP <=> ADP + UDP | cytosol | 2.7.4.14, 2.7.4.22, 2.7.4.4 | (SMU93_RS03785 or I6L88_RS07980 [WP_002262319.1]) or (gmk [WP_002263045.1] or SMU93_RS04085) | -
UTPATPT: Uridine triphosphate:AMP phosphotransferase | AMP + UTP <=> ADP + UDP | cytosol | 2.7.4.10 | 857112.3.1184_17.peg | -

Genes: 857112.3.1184_17.peg, I6L88_RS07980, SMU93_RS03785, SMU93_RS06030, I6L88_RS04170, SMU93_RS05645, WP_002310474.1, SMU93_RS01440, SMU93_RS04595, WP_002263556.1, 857112.3.395.peg, SMU93_RS07830, SMU93_RS02160, WP_002271220.1, SMU93_RS07900, WP_002264340.1, SMU93_RS08105, cmk, WP_002265184.1, SMU93_RS08205, gmk, SMU93_RS04085, SMU93_RS01720, tmk, SMU93_RS05855, I6L88_RS03990, SMU93_RS04835, SMU93_RS04825, SMU93_RS02550, WP_002273915.1, WP_002263785.1, WP_002264102.1, I6L88_RS03360, 857112.3.596_17.peg, 857112.3.747_19.peg, WP_002272917.1, SMU93_RS01565, WP_002267546.1, SMU93_RS08005, SMU93_RS00385, SMU93_RS05460, SMU93_RS05455, SMU93_RS06835, 857112.3.698_20.peg, WP_002273795.1, SMU93_RS04645